Actinobacillus pleuropneumoniae L20 (Tharos-ux/miscoto_tp): Reactions with no subsystem
Organism: Actinobacillus pleuropneumoniae serovar 5b str. L20
3 reactions and 2 genes.

1. 1,4-dihydroxy-2-naphthoate octaprenyltransferase (DHNAOT)
   all-trans-Octaprenyl diphosphate + 1,4-Dihydroxy-2-naphthoate => H+ + 2-Demethylmenaquinone 8 + CO2 + Diphosphate  (cytosol)
   Genes: 416269.5.peg.1387

2. biomass0 (biomass253)
   35.5403 H2O + 0.0030965 NADP+ + 0.21909 L-glutamate(1-) + 40.1102 ATP + 0.0030965 2-Demethylmenaquinone 8 + 0.0030965 NAD+ + 0.0030965 acyl carrier protein + 0.0030965 CoA + 0.0030965 Thiamine diphosphate + 0.0030965 S-Adenosyl-L-methionine + 0.50987 Glycine + 0.13541 GTP + 0.21909 L-glutamine + 0.01881 dTTP + 0.084104 CTP + 0.01881 dATP + 0.013234 dCTP + 0.013234 dGTP + 0.0030965 Adenosylcobalamin + 0.20083 L-aspartate(1-) + 0.0030965 10-Formyltetrahydrofolate + 0.0030965 5,6,7,8-Tetrahydrofolate + 0.42793 L-alanine + 0.079264 L-histidine + 0.37539 L-leucine + 0.21107 L-threonine + 0.0030965 Menaquinone 8 + 0.076146 L-cysteine + 0.2467 L-argininium(1+) + 0.20083 L-asparagine + 0.28544 L-lysinium(1+) + 0.1278 L-methionine + 0.0030965 calcium(2+) + 0.010648 Phosphatidylglycerol (dioctadecanoyl, n-C18:0) + 0.010648 cardiolipin (tetraoctadecanoyl, n-C18:0) + 0.010648 Phosphatidylglycerol (14-methyl-hexadecanoyl, anteiso-C17) + 0.010648 cardiolipin (14-methyl-hexadecanoyl, anteiso-C17) + 0.010648 Phosphatidylglycerol (15-methyl-hexadecanoyl, iso-C17) + 0.010648 cardiolipin (15-methyl-hexadecanoyl, iso-C17) + 0.0030965 Co2+ + 0.090832 UTP + 0.17946 L-serine + 0.0030965 Ubiquinone-8 + 0.0030965 Cu2+ + 0.0030965 Fe2+ + 0.0030965 Protoheme + 0.0030965 Fe3+ + 0.0030965 Riboflavin + 0.0030965 FAD + 0.0030965 Reduced glutathione + 0.15452 L-phenylalanine + 0.18435 L-proline + 0.12068 L-tyrosine + 0.025011 core oligosaccharide lipid A + 0.2418 L-isoleucine + 0.0030965 potassium + 0.047202 L-tryptophan + 0.0030965 5-Methyltetrahydrofolate + 0.0030965 magnesium + 0.0030965 Mn2+ + 0.0030965 Putrescine + 0.0030965 Pyridoxal 5'-phosphate + 0.025011 Undecaprenyl diphosphate + 0.025011 Peptidoglycan polymer (n subunits) + 0.010648 phosphatidylethanolamine (dioctadecanoyl, n-C18:0) + 0.010648 Phosphatidylethanolamine (14-methyl-hexadecanoyl, anteiso-C17) + 0.010648 Phosphatidylethanolamine (15-methyl-hexadecanoyl, iso-C17) + 0.0030965 sulfate + 0.0030965 Siroheme + 0.0030965 Spermidine + 0.35223 L-valine + 0.0030965 Zinc + DNA replication + Protein biosynthesis + 0.0030965 Chloride + RNA transcription => 40 H+ + 40 ADP + 39.9969 phosphate + 0.48461 Diphosphate + 0.0030965 apoprotein + 0.0030965 Cobinamide + Produced biomass + 0.0030965 5,6-Dimethylbenzimidazole + 0.025011 Peptidoglycan polymer (n-1 subunits)  (cytosol)

3. 1,4-dihydroxy-2-naphthoyl-CoA synthase (DHNAS)
   H+ + O-Succinylbenzoyl-CoA => H2O + 1,4-Dihydroxy-2-naphthoyl-CoA  (cytosol)
   Genes: g.1403.peg.870